thiazole component of thiamine diphosphate biosynthesis I in an organism or community that the file does not name
Subsystem of Cecum.out.p_ctg.gfa.seq.fa.len.circular.fa.152 (ParkinsonLab/ChickenGIT_modeling), a genome-scale metabolic model of an organism or community that the file does not name. It holds 3 reactions and 3 genes.

1. 1-Deoxy-D-xylulose-5-phosphate pyruvate-lyase (carboxylating) (rxn03909_c0), EC 2.2.1.7, 4.1.3.37
   Pyruvate + H+ + Glyceraldehyde3-phosphate -> CO2 + 1-deoxy-D-xylulose5-phosphate  (cytosol)
   Genes: Cecum_out_p_ctg_gfa_seq_fa_len_circular__523673_525337
   KEGG R05636; MetaNetX MNXR97831

2. RXN-9787 (rxn25837_c0), EC 2.8.1.7
   L-Cysteine + a [ThiI sulfur-carrier protein]-L-cysteine -> L-Alanine + a ThiI persulfide  (cytosol)
   Genes: Cecum_out_p_ctg_gfa_seq_fa_len_circular__1024518_1023517 or Cecum_out_p_ctg_gfa_seq_fa_len_circular__1366588_1365416

3. RXN-9788 (rxn25838_c0), EC 2.8.1.7
   2 Reducedferredoxin + a ThiI persulfide + Adenylated-ThiS-Proteins -> AMP + 2 Oxidizedferredoxin + a [ThiI sulfur-carrier protein]-L-cysteine + C-terminal Gly-NH-CH(2)-C(O)SH residue  (cytosol)
   Genes: Cecum_out_p_ctg_gfa_seq_fa_len_circular__1024518_1023517 or Cecum_out_p_ctg_gfa_seq_fa_len_circular__1366588_1365416